# De Novo Triacylglycerol Biosynthesis TG(14:1(9Z)/22:1(13Z)/22:5(7Z,10Z,13Z,16Z,19Z)) (SMP0088724, PW089743)

Organism: Rattus norvegicus
Category: Metabolic

## Description
A triglyceride (TG, triacylglycerol, TAG, or triacylglyceride) is an ester derived from glycerol and three fatty acids. Triglycerides are the main constituents of body fat in humans and other animals, as well as vegetable fat. They are also present in the blood to enable the bidirectional transference of adipose fat and blood glucose from the liver, and are a major component of human skin oils (Wikipedia). De novo biosynthesis of triglycerides is also known as the phosphatidic acid pathway, and it is mainly associated with the liver and adipose tissue. All membrane-localized enzymes are coloured dark green in the image. First, dihydroxyacetone phosphate (or glycerone phosphate) from glycolysis is used by the cytosolic enzyme glycerol-3-phosphate dehydrogenase [NAD(+)] to synthesize sn-glycerol 3-phosphate. Second, the mitochondrial outer membrane enzyme glycerol-3-phosphate acyltransferase esterifies an acyl-group to the sn-1 position of sn-glycerol 3-phosphate to form 1-acyl-sn-glycerol 3-phosphate (lysophosphatidic acid or LPA). The next three steps are localized to the endoplasmic reticulum membrane. The enzyme 1-acyl-sn-glycerol-3-phosphate acyltransferase converts LPA into phosphatidic acid (1,2-diacyl-sn-glycerol 3-phosphate) by esterifying an acyl-group to the sn-2 position of the glycerol backbone. Next, magnesium-dependent phosphatidate phosphatase catalyzes the conversion of phosphatidic acid into diacylglycerol. Last, the enzyme diacylglycerol O-acyltransferase synthesizes triacylglycerol from diacylglycerol and a fatty acyl-CoA.

## Reactions
1. NADH + Dihydroxyacetone phosphate + Hydrogen Ion => NAD + Glycerol 3-phosphate; catalyst: Glycerol-3-phosphate dehydrogenase [NAD(+)], cytoplasmic (Gpd1l)
2. Myristoleoyl-CoA + Glycerol 3-phosphate => Coenzyme A + LPA(14:1(9Z)/0:0); catalyst: Glycerol-3-phosphate acyltransferase 2, mitochondrial (Gpat2)
3. Transport: LPA(14:1(9Z)/0:0) [Mitochondrial Outer Membrane] => LPA(14:1(9Z)/0:0) [Endoplasmic Reticulum Membrane]
4. LPA(14:1(9Z)/0:0) + Erucoyl-CoA => Coenzyme A + PA(14:1(9Z)/22:1(13Z)); catalyst: 1-acylglycerol-3-phosphate O-acyltransferase 1
5. Water + PA(14:1(9Z)/22:1(13Z)) => DG(14:1(9Z)/22:1(13Z)/0:0) + Phosphate; catalyst: Lipin 2
6. Clupanodonoyl-CoA + DG(14:1(9Z)/22:1(13Z)/0:0) => Coenzyme A + TG(14:1(9Z)/22:1(13Z)/22:5(7Z,10Z,13Z,16Z,19Z)); catalyst: Diacylglycerol O-acyltransferase (Dgat1)

## Linked pathways
Glycolysis via Dihydroxyacetone phosphate

## Proteins
Glycerol-3-phosphate dehydrogenase [NAD(+)] (Gpd1l, D3ZAP9); Glycerol-3-phosphate acyltransferase 2, mitochondrial (Gpat2, D3ZI76); 1-acylglycerol-3-phosphate O-acyltransferase 1; Lipin 2; Diacylglycerol O-acyltransferase 1 (Dgat1, Q9ERM3)

## Metabolites
Clupanodonoyl-CoA; Coenzyme A; DG(14:1(9Z)/22:1(13Z)/0:0); Dihydroxyacetone phosphate; Erucoyl-CoA; Glycerol 3-phosphate; Hydrogen Ion; LPA(14:1(9Z)/0:0); Myristoleoyl-CoA; NAD; NADH; PA(14:1(9Z)/22:1(13Z)); Phosphate; TG(14:1(9Z)/22:1(13Z)/22:5(7Z,10Z,13Z,16Z,19Z)); Water